One subsystem of AGORA2 Blautia nov ERR1022340, a genome-scale metabolic model of Blautia nov ERR1022340, version 2.01: 13 reactions.

1. Chorismate pyruvate lyase, EC 4.1.3.40
   chorismate → 4-hydroxybenzoate + Pyruvate  (cytosol)
   MetaNetX MNXR1161

2. Hydroxybenzoate octaprenyltransferase, EC 2.5.1.39
   4-hydroxybenzoate + all-trans-Octaprenyl diphosphate → 3-Octaprenyl-4-hydroxybenzoate + Diphosphate  (cytosol)
   MetaNetX MNXR55621

3. Octaprenyl-hydroxybenzoate decarboxylase, EC 4.1.1.-
   3-Octaprenyl-4-hydroxybenzoate + H+ → 2-Octaprenylphenol + CO2  (cytosol)
   MetaNetX MNXR3978

4. 2-Octaprenylphenol hydroxylase (anaerobic)
   2-Octaprenylphenol + 2 ATP + 3 H2O + NAD+ → 2-Octaprenyl-6-hydroxyphenol + 2 ADP + 3 H+ + NADH + 2 phosphate  (cytosol)
   MetaNetX MNXR3981

5. 2-octaprenyl-6-hydroxyphenol methylase, EC 2.1.1.222, 2.1.1.64
   2-Octaprenyl-6-hydroxyphenol + S-Adenosyl-L-methionine → 2-Octaprenyl-6-methoxyphenol + S-Adenosyl-L-homocysteine + H+  (cytosol)
   MetaNetX MNXR3953

6. 2-octaprenyl-6-methoxyphenol hydroxylase (anaerobic), EC 1.14.13.-
   2-Octaprenyl-6-methoxyphenol + 2 ATP + 3 H2O + NAD+ → 2-Octaprenyl-6-methoxy-1,4-benzoquinol + 2 ADP + 3 H+ + NADH + 2 phosphate  (cytosol)

7. 2-Octaprenyl-6-methoxy-benzoquinol methylase, EC 2.1.1.201
   2-Octaprenyl-6-methoxy-1,4-benzoquinol + S-Adenosyl-L-methionine → 2-Octaprenyl-3-methyl-6-methoxy- 1,4-benzoquinol + S-Adenosyl-L-homocysteine + H+  (cytosol)
   MetaNetX MNXR69584

8. 2-Octaprenyl-3-methyl-6-methoxy-1,4-benzoquinol hydroxylase (anaerobic), EC 1.14.13.-
   2-Octaprenyl-3-methyl-6-methoxy- 1,4-benzoquinol + 2 ATP + 3 H2O + NAD+ → 2-Octaprenyl-3-methyl-5-hydroxy-6-methoxy-1,4-benzoquinol + 2 ADP + 3 H+ + NADH + 2 phosphate  (cytosol)
   MetaNetX MNXR69587

9. 3-Dimethylubiquinonol 3-methyltransferase, EC 2.1.1.64
   2-Octaprenyl-3-methyl-5-hydroxy-6-methoxy-1,4-benzoquinol + S-Adenosyl-L-methionine → S-Adenosyl-L-homocysteine + H+ + Ubiquinol-8  (cytosol)
   MetaNetX MNXR1632

10. S-adenosylmethione:2-demthylmenaquinone methyltransferase (menaquinone 7), reversed, EC 2.1.1.163
   S-Adenosyl-L-homocysteine + H+ + Menaquinone 7 → 2-Demethylmenaquinone 7 + S-Adenosyl-L-methionine  (cytosol)
   MetaNetX MNXR81103

11. 1,4-dihydroxy-2-naphthoate polyprenyltransferase, EC 2.5.1.74
   2-Demethylmenaquinone 7 + CO2 + NADH + Diphosphate → 1,4-Dihydroxy-2-naphthoate + all-trans-Heptaprenyl diphosphate + NAD+  (cytosol)
   MetaNetX MNXR79883

12. 1,4-dihydroxy-2-naphthoate octaprenyltransferase, EC 2.5.1.74
   1,4-Dihydroxy-2-naphthoate + H+ + all-trans-Octaprenyl diphosphate → 2-Demethylmenaquinol 8 + CO2 + Diphosphate  (cytosol)
   MetaNetX MNXR55224

13. S-adenosylmethione:2-demthylmenaquinole methyltransferase (menaquinone 8), EC 2.1.1.163
   2-Demethylmenaquinol 8 + S-Adenosyl-L-methionine → S-Adenosyl-L-homocysteine + H+ + Menaquinol 8  (cytosol)
   MetaNetX MNXR710

Subsystem: Ubiquinone and other terpenoid-quinone biosynthesis